Glyoxylate and dicarboxylate metabolism in Aliivibrio salmonicida
Subsystem of Aliivibrio_salmonicida_A_A32_bc76_testmultiplegenomes (TheMEMOLab/SalmonMicrobialGenomeAtlas_SMGA), a genome-scale metabolic model of Aliivibrio salmonicida. It holds 7 reactions and 9 genes.

1. Formate Dehydrogenase, EC 1.2.1.2
   Formate + NAD+ => CO2 + NADH  (cytosol)
   Genes: Aliivibrio_salmonicida_A_A32_bc76__testmultiplegenomes.RAST.CDS.1336

2. Glyoxylate synthase, reversible
   CoA + H+ + L-malate <=> Acetyl-CoA + glyoxylate + H2O  (cytosol)
   Genes: Aliivibrio_salmonicida_A_A32_bc76__testmultiplegenomes.RAST.CDS.2260

3. Glyoxylate Oxidase
   glyoxylate + H2O + NAD+ => 2 H+ + NADH + oxalate(2-)  (cytosol)
   Genes: Aliivibrio_salmonicida_A_A32_bc76__testmultiplegenomes.RAST.CDS.130 or Aliivibrio_salmonicida_A_A32_bc76__testmultiplegenomes.RAST.CDS.892 or Aliivibrio_salmonicida_A_A32_bc76__testmultiplegenomes.RAST.CDS.1670

4. Glycolate dehydrogenase (NAD), EC 1.1.1.26, 1.1.1.29, 1.1.1.79
   glyoxylate + H+ + NADH => glycolate + NAD+  (cytosol)
   Genes: Aliivibrio_salmonicida_A_A32_bc76__testmultiplegenomes.RAST.CDS.2660

5. Phosphoglycolate Phosphatase, EC 3.1.3.18
   2-phosphonatoglycolate(3-) + H2O => glycolate + phosphate  (cytosol)
   Genes: Aliivibrio_salmonicida_A_A32_bc76__testmultiplegenomes.RAST.CDS.2555

6. tartronate semialdehyde reductase irreversible
   2-Hydroxy-3-oxopropanoate + H+ + NADH => D-glycerate + NAD+  (cytosol)
   Genes: Aliivibrio_salmonicida_A_A32_bc76__testmultiplegenomes.RAST.CDS.1614 or Aliivibrio_salmonicida_A_A32_bc76__testmultiplegenomes.RAST.CDS.3783

7. tartronate semialdehyde reductase, NADP
   2-Hydroxy-3-oxopropanoate + H+ + NADPH <=> D-glycerate + NADP+  (cytosol)
   Genes: Aliivibrio_salmonicida_A_A32_bc76__testmultiplegenomes.RAST.CDS.3783 or Aliivibrio_salmonicida_A_A32_bc76__testmultiplegenomes.RAST.CDS.1614